Cardiolipin Biosynthesis CL(16:1(9Z)/20:3(11Z,14Z,17Z)/22:5(4Z,7Z,10Z,13Z,16Z)/22:6(4Z,7Z,10Z,13Z,16Z,19Z)) (SMP0285267)

Organism: Mus musculus
Category: Metabolite Pathway / Metabolic

Summary
Cardiolipin (CL) is an important component of the inner mitochondrial membrane where it constitutes about 20% of the total lipid composition. It is essential for the optimal function of numerous enzymes that are involved in mitochondrial energy metabolism (Wikipedia). Cardiolipin biosynthesis occurs mainly in the mitochondria, but there also exists an alternative synthesis route for CDP-diacylglycerol that takes place in the endoplasmic reticulum. This second route may supplement this pathway. All membrane-localized enzymes are coloured dark green in the image. First, dihydroxyacetone phosphate (or glycerone phosphate) from glycolysis is used by the cytosolic enzyme glycerol-3-phosphate dehydrogenase [NAD(+)] to synthesize sn-glycerol 3-phosphate. Second, the mitochondrial outer membrane enzyme glycerol-3-phosphate acyltransferase esterifies an acyl-group to the sn-1 position of sn-glycerol 3-phosphate to form 1-acyl-sn-glycerol 3-phosphate (lysophosphatidic acid or LPA). Third, the enzyme 1-acyl-sn-glycerol-3-phosphate acyltransferase converts LPA into phosphatidic acid (PA or 1,2-diacyl-sn-glycerol 3-phosphate) by esterifying an acyl-group to the sn-2 position of the glycerol backbone. PA is then transferred to the inner mitochondrial membrane to continue cardiolipin synthesis. Fourth, magnesium-dependent phosphatidate cytidylyltransferase catalyzes the conversion of PA into CDP-diacylglycerol. Fifth, CDP-diacylglycerol--glycerol-3-phosphate 3-phosphatidyltransferase synthesizes phosphatidylglycerophosphate (PGP). Sixth, phosphatidylglycerophosphatase and protein-tyrosine phosphatase dephosphorylates PGP to form phosphatidylglycerol (PG). Last, cardiolipin synthase catalyzes the synthesis of cardiolipin by transferring a phosphatidyl group from a second CDP-diacylglycerol to PG. It requires a divalent metal cation cofactor.

Reactions among these elements
1. Dihydroxyacetone phosphate + NADH => Glycerol 3-phosphate + NAD; catalyst: Glycerol-3-phosphate dehydrogenase [NAD(+)], cytoplasmic (Gpd1)

Proteins
Glycerol-3-phosphate dehydrogenase [NAD(+)], cytoplasmic (Gpd1, P13707); Glycerol-3-phosphate dehydrogenase [NAD(+)], cytoplasmic (Gpd1, Q5DTS5); 1-Acyl-sn-glycerol-3-phosphate acyltransferase epsilon (Agpat5, Q9D1E8); 1-acyl-sn-glycerol-3-phosphate acyltransferase epsilon (Agpat5, Q8CGN6); Phosphatidate cytidylyltransferase 2 (Cds2, Q99L43); Phosphatidate cytidylyltransferase 2 (Cds2, Q6NSU1); CDP-diacylglycerol--glycerol-3-phosphate 3-phosphatidyltransferase, mitochondrial (Pgs1, Q8BHF7); CDP-diacylglycerol--glycerol-3-phosphate 3-phosphatidyltransferase, mitochondrial (Pgs1, Q8R4R7); Phosphatidylglycerophosphatase and protein-tyrosine phosphatase 1 (Ptpmt1, Q66GT5); Phosphatidylglycerophosphatase and protein-tyrosine phosphatase 1 (Ptpmt1, Q9D622); Glycerol-3-phosphate acyltransferase; Cardiolipin synthase

Genes in the diagram
Gpam, Crls1

Metabolites
CDP-DG(22:5(4Z,7Z,10Z,13Z,16Z)/22:6(4Z,7Z,10Z,13Z,16Z,19Z)); Coenzyme A; Cytidine monophosphate; Cytidine triphosphate; Dihydroxyacetone phosphate; Eicosatrienoyl-CoA; Glycerol 3-phosphate; Hydrogen Ion; LysoPA(16:1(9Z)/0:0); NAD; NADH; PG(16:0/16:0); Phosphate; Pyrophosphate; Water

References
PMID 3027100, PMID 3755721, PMID 3015943, PMID 1721057, PMID 16682971, PMID 16141072